Organism: Saccharomyces cerevisiae
Category: Metabolite Pathway / Metabolic

Summary
The biosynthesis of cardiolipin (CL) begins in the endoplasmic reticulum. Glycerone phosphate interacts with an NADPH resulting in the release of NADP and glycerol 3-phosphate. Glycerol 3-phosphate reacts with glycerol-3-phosphate O-acyltransferase resulting in the release of 1-acyl-sn-glycerol 3-phosphate (lysophosphatidic acid or LysoPA). The resulting compound reacts with an acyl-CoA via lysophosphatidate acyltransferase, resulting in the release of a phosphatidic acid (PA or 1,2-diacyl-sn-glycerol 3-phosphate). Phosphatidic acid is transported to the mitochondrial outer membrane. Once in, it gets transported into the mitochondrial inner membrane. The phosphatidic acid reacts with cytidine triphosphate through a phosphatidate cytidyltransferase resulting in the release of a CDP-diacylglycerol (CDP-DG). The resulting compound reacts with a glycerol 3-phosphate through a CDP-diacylglycerol-glycerol-3-phosphate 3-phosphatidyltransferase resulting in the release of cytidine monophosphate and phosphatidylglycerophosphate (PGP). PGP reacts with phosphatidylglycerophosphatase GEP4 resulting in the release of phosphatidylglycerol (PG). PG reacts with a CDP-DG through a cardiolipin synthase resulting in the release of CL and cytidine monophosphate. Cardiolipin remodelling begins with the removal of an acyl chain to form 1-monolysocardiolipin (1-MLCL) via the lipase Cld1p. This is followed by the enzyme Taz1p transferring an acyl chain from a phospholipid (e.g. phosphatidylcholine) to reform cardiolipin.

Proteins
Glycerol-3-phosphate O-acyltransferase 2 (GPT2, P36148); Glycerol-3-phosphate O-acyltransferase 1 (SCT1, P32784); acyl-CoA:lyso-phospholipid acyltransferase (ALE1, Q08548); Probable 1-acyl-sn-glycerol-3-phosphate acyltransferase (SLC1, P33333); Lipase 4 (TGL4, P36165); Lysophosphatidic acid:oleoyl-CoA acyltransferase 1 (LOA1, Q06508); Lipase 5 (TGL5, Q12043); CDP-diacylglycerol--glycerol-3-phosphate 3-phosphatidyltransferase (PGS1, P25578); Phosphatidate cytidylyltransferase, mitochondrial (TAM41, P53230); Phosphatidylglycerophosphatase GEP4, mitochondrial (GEP4, P38812); Protein UPS1, mitochondrial (UPS1, Q05776); Mitochondrial distribution and morphology protein 34 (MDM34, P53083); Phosphatidate cytidylyltransferase (CDS1, P38221); Mitochondrial distribution and morphology protein 35 (MDM35, O60200); Maintenance of mitochondrial morphology protein 1 (MMM1, P41800); Mitochondrial distribution and morphology protein 10 (MDM10, P18409); Mitochondrial distribution and morphology protein 12 (MDM12, Q92328); Cardiolipin synthase (CMP-forming) (CRD1, Q07560); lipase Cldp1 (CENPK1137D_3078, N1P9W4); transacylase Taz1p (CENPK1137D_1833, N1NWI7)

Metabolites
(2E)-Hexadecenoyl-CoA; 1-MLCL(0:0/10:0/12:0/22:0); 1-palmitoylglycerol 3-phosphate; 2-MLCL(10:0/12:0/22:0/0:0); CDP-DG(10:0/12:0); CDP-DG(22:0/28:1(9Z)); CL(10:0/12:0/22:0/28:1(9Z)); Coenzyme A; Cytidine monophosphate; Cytidine triphosphate; Glycerol 3-phosphate; Glycerone phosphate; Hydrogen Ion; NADP; NADPH; PA(10:0/12:0); PG(16:0/16:0); PGP(16:0/16:0); Palmityl-CoA; Phosphate; Pyrophosphate; Water

Steps
1. Hydrogen Ion + Glycerone phosphate + NADPH => NADP + Glycerol 3-phosphate
2. (2E)-Hexadecenoyl-CoA + Glycerol 3-phosphate => Coenzyme A + 1-palmitoylglycerol 3-phosphate; catalyst: Glycerol-3-phosphate O-acyltransferase (GPT2, SCT1)
3. Palmityl-CoA + 1-palmitoylglycerol 3-phosphate => Coenzyme A + PA(10:0/12:0); catalyst: oleoyl-CoA: lysophosphatidate acyltransferase (LOA1, ALE1, TGL4, SLC1, TGL5)
4. Transport: PA(10:0/12:0) [Endoplasmic Reticulum] => PA(10:0/12:0) [Mitochondrial Outer Membrane]; transporter: ERMES COMPLEX (MMM1, MDM12, MDM10, MDM34)
5. Transport: PA(10:0/12:0) [Mitochondrial Outer Membrane] => PA(10:0/12:0) [Inner Membrane]; transporter: Ups1/Mdm35p heterodimer (UPS1, MDM35)
6. PA(10:0/12:0) + Cytidine triphosphate + Hydrogen Ion => CDP-DG(10:0/12:0) + Pyrophosphate; catalyst: Phosphatidate cytidylyltransferase (CDS1, TAM41); EC 2.7.7.41
7. CDP-DG(10:0/12:0) + Glycerol 3-phosphate => Cytidine monophosphate + PGP(16:0/16:0) + Hydrogen Ion; catalyst: CDP-diacylglycerol--glycerol-3-phosphate 3-phosphatidyltransferase (PGS1); EC 2.7.8.5
8. Water + PGP(16:0/16:0) => PG(16:0/16:0) + Phosphate; catalyst: Phosphatidylglycerophosphatase GEP4, mitochondrial (GEP4); EC 3.1.3.27
9. PG(16:0/16:0) + CDP-DG(22:0/28:1(9Z)) => Cytidine monophosphate + Hydrogen Ion + CL(10:0/12:0/22:0/28:1(9Z)); catalyst: Cardiolipin synthase (CMP-forming) (CRD1); EC 2.7.8.41
10. CL(10:0/12:0/22:0/28:1(9Z)) => CL(10:0/12:0/22:0/28:1(9Z)) (the change is not specified)
11. CL(10:0/12:0/22:0/28:1(9Z)) => 1-MLCL(0:0/10:0/12:0/22:0); catalyst: lipase Cldp1 (CENPK1137D_3078)
12. 1-MLCL(0:0/10:0/12:0/22:0) => 2-MLCL(10:0/12:0/22:0/0:0)
13. 2-MLCL(10:0/12:0/22:0/0:0) => 2-MLCL(10:0/12:0/22:0/0:0) (the change is not specified)
14. 2-MLCL(10:0/12:0/22:0/0:0) => CL(10:0/12:0/22:0/28:1(9Z)); catalyst: transacylase Taz1p (CENPK1137D_1833)

References
PMID 8196651, PMID 7961476, PMID 15210723, PMID 7476212, PMID 8789261, PMID 9169874, PMID 11544256, PMID 8196765, PMID 24374639, PMID 7608137, PMID 1332308, PMID 8972579, PMID 8203164

Pathway: Cardiolipin Biosynthesis CL(10:0/12:0/22:0/28:1(9Z)) (SMP0003155, PW003953)